One subsystem of AGORA 1.03 Rhodococcus erythropolis PR4, a genome-scale metabolic model of Rhodococcus erythropolis PR4: 9 reactions and 11 genes.

1. 8-amino-7-oxononanoate synthase, EC 2.3.1.47
   L-alanine + H+ + Pimeloyl-CoA ⇌ 8-Amino-7-oxononanoate + CO2 + CoA  (cytosol)
   Genes: g.461.peg.3729

2. adenosylmethionine-8-amino-7-oxononanoate transaminase, EC 2.6.1.62
   8-Amino-7-oxononanoate + S-Adenosyl-L-methionine ⇌ S-Adenosyl-4-methylthio-2-oxobutanoate + 7,8-Diaminononanoate  (cytosol)
   Genes: 234621.6.peg.3275 or 234621.6.peg.4021

3. dethiobiotin synthase, EC 6.3.3.3
   ATP + CO2 + 7,8-Diaminononanoate → ADP + Dethiobiotin + 3 H+ + phosphate  (cytosol)
   Genes: 234621.6.peg.4019

4. Biotin synthase, EC 2.8.1.6
   S-Adenosyl-L-methionine + Dethiobiotin + Sulfur → Biotin + 5-Deoxyadenosine + H+ + L-methionine  (cytosol)
   Genes: 234621.6.peg.4003

5. 8-amino-7-oxononanoate synthase (pimeloyl-ACP), EC 2.3.1.47
   L-alanine + H+ + Pimeloyl-ACP ⇌ 8-Amino-7-oxononanoate + acyl carrier protein + CO2  (cytosol)
   Genes: 234621.6.peg.4020

6. Biotin sulfoxide reductase
   d-biotin d-sulfoxide + H+ + NADH → Biotin + H2O + NAD+  (cytosol)
   Genes: g.461.peg.2043

7. Biotin sulfoxide reductase, EC 1.-.-.-
   d-biotin d-sulfoxide + H+ + NADPH → Biotin + H2O + NADP+  (cytosol)
   Genes: g.461.peg.2043

8. biotin-carboxyl-carrier-protein:carbon-dioxide ligase (ADP-forming)
   Holocarboxylase (biotin covalent bound to Lys residue of apoC) + ATP + Bicarbonate → ADP + Carboxybiotin-carboxyl-carrier protein + H+ + phosphate  (cytosol)
   Genes: unknown gene and (g.461.peg.1782 or g.461.peg.1186) and unknown gene and (g.461.peg.1782 or g.461.peg.1186)

9. Biotinidase (Biotin), EC 3.5.1.12
   Biocytin + H2O → Biotin + L-lysinium(1+)  (cytosol)
   Genes: g.461.peg.6151 or g.461.peg.5122

Genes: 234621.6.peg.3275, 234621.6.peg.4021, g.461.peg.3729, 234621.6.peg.4020, g.461.peg.2043, g.461.peg.1782, g.461.peg.1186, g.461.peg.6151, g.461.peg.5122, 234621.6.peg.4003, 234621.6.peg.4019

Subsystem: Biotin metabolism